One subsystem of filtered-Reactions.tbl (DriesClose/Validation-PaRMMoSaHN), a genome-scale metabolic model of an organism or community that the file does not name: 33 reactions and 7 genes.

reaction | equation | compartment | EC | gene rule | PMID
ATP:D-fructose-6-phosphate 1-phosphotransferase | ATP + D-fructose-6-phosphate => H+ + ADP + D-fructose-1,6-bisphosphate | cytosol | 2.7.1.11 | KDHFCO_05860 | -
D-fructose-1,6-bisphosphate D-glyceraldehyde-3-phosphate-lyase (glycerone-phosphate-forming) | D-fructose-1,6-bisphosphate <=> Glycerone-phosphate + Glyceraldehyde3-phosphate | cytosol | 4.1.2.13, 4.1.2.7 | KDHFCO_11230 | -
Sedoheptulose 1,7-bisphosphate D-glyceraldehyde-3-phosphate-lyase | Sedoheptulose 1,7-bisphosphate <=> Glycerone-phosphate + D-Erythrose4-phosphate | cytosol | 4.1.2.13, 4.1.2.7 | KDHFCO_11230 | -
D-Fructose 1-phosphate D-glyceraldehyde-3-phosphate-lyase | D-fructose-1-phosphate <=> Glycerone-phosphate + D-Glyceraldehyde | cytosol | 4.1.2.13, 4.1.2.7 | KDHFCO_11230 | -
beta-D-fructose-1,6-bisphosphate D-glyceraldehyde-3-phosphate-lyase (glycerone-phosphate-forming) | 1,6-di-O-phosphonato-beta-D-fructofuranose <=> Glycerone-phosphate + Glyceraldehyde3-phosphate | cytosol | 4.1.2.13, 4.1.2.7 | KDHFCO_11230 | -
D-Fructose 6-phosphate:D-glyceraldehyde-3-phosphate glycolaldehyde transferase | D-fructose-6-phosphate + Glyceraldehyde3-phosphate <=> D-Xylulose5-phosphate + D-Erythrose4-phosphate | cytosol | 2.2.1.1 | KDHFCO_04545 | -
D-Ribulose-5-phosphate 3-epimerase | D-Ribulose5-phosphate <=> D-Xylulose5-phosphate | cytosol | 5.1.3.1 | KDHFCO_05000 or KDHFCO_11400 | -
Sedoheptulose-7-phosphate:D-glyceraldehyde-3-phosphate glycolaldehyde transferase | Glyceraldehyde3-phosphate + Sedoheptulose7-phosphate <=> ribose-5-phosphate + D-Xylulose5-phosphate | cytosol | 2.2.1.1 | KDHFCO_04545 | -
D-ribose-5-phosphate aldose-ketose-isomerase | ribose-5-phosphate <=> D-Ribulose5-phosphate | cytosol | 5.3.1.6 | KDHFCO_13065 | -
D-ribose-5-phosphate aldose-ketose-isomerase | alpha-D-Ribose 5-phosphate <=> D-Ribulose5-phosphate | cytosol | 5.3.1.6 | KDHFCO_13065 | -
sedoheptulose-7-phosphate:D-glyceraldehyde-3-phosphate glycolaldehydetransferase | ribose-5-phosphate + Aminofructose 6-phosphate <=> Sedoheptulose7-phosphate + Iminoerythrose 4-phosphate | cytosol | 2.2.1.1 | KDHFCO_04545 | -
ATP:Sedoheptulose 7-phosphate 1-phosphotransferase | ATP + Sedoheptulose7-phosphate => H+ + ADP + Sedoheptulose 1,7-bisphosphate | cytosol | 2.7.1.11 | KDHFCO_05860 | -
CTP:Sedoheptulose 7-phosphate 1-phosphotransferase | CTP + Sedoheptulose7-phosphate => H+ + CDP + Sedoheptulose 1,7-bisphosphate | cytosol | 2.7.1.11 | KDHFCO_05860 | -
UTP:Sedoheptulose 7-phosphate 1-phosphotransferase | UTP + Sedoheptulose7-phosphate => H+ + UDP + Sedoheptulose 1,7-bisphosphate | cytosol | 2.7.1.11 | KDHFCO_05860 | -
ITP:Sedoheptulose 7-phosphate 1-phosphotransferase | ITP + Sedoheptulose7-phosphate => H+ + IDP + Sedoheptulose 1,7-bisphosphate | cytosol | 2.7.1.11 | KDHFCO_05860 | -
D-Sedoheptulose-7-phosphate:thiamin diphosphate glycolaldehydetransferase | TPP + Sedoheptulose7-phosphate <=> ribose-5-phosphate + 2-(1,2-Dihydroxyethyl)-TPP | cytosol | 2.2.1.1 | KDHFCO_04545 | -
D-xylulose-5-phosphate:thiamin diphosphate glycolaldehydetransferase | TPP + D-Xylulose5-phosphate <=> Glyceraldehyde3-phosphate + 2-(1,2-Dihydroxyethyl)-TPP | cytosol | 2.2.1.1 | KDHFCO_04545 | -
Sedoheptulose-7-phosphate:D-glyceraldehyde-3-phosphate glycolaldehyde transferase | Glyceraldehyde3-phosphate + Sedoheptulose7-phosphate <=> D-Xylulose5-phosphate + alpha-D-Ribose 5-phosphate | cytosol | 2.2.1.1 | KDHFCO_04545 | -
beta-D-Fructose 6-phosphate:D-glyceraldehyde-3-phosphate glycolaldehyde transferase | Glyceraldehyde3-phosphate + 6-O-phosphonato-beta-D-fructofuranose <=> D-Xylulose5-phosphate + D-Erythrose4-phosphate | cytosol | 2.2.1.1 | KDHFCO_04545 | -
sedoheptulose-7-phosphate:D-glyceraldehyde-3-phosphate glycolaldehydetransferase | Aminofructose 6-phosphate + alpha-D-Ribose 5-phosphate <=> Sedoheptulose7-phosphate + Iminoerythrose 4-phosphate | cytosol | 2.2.1.1 | KDHFCO_04545 | -
D-Sedoheptulose-7-phosphate:thiamin diphosphate glycolaldehydetransferase | TPP + Sedoheptulose7-phosphate <=> 2-(1,2-Dihydroxyethyl)-TPP + alpha-D-Ribose 5-phosphate | cytosol | 2.2.1.1 | KDHFCO_04545 | -
CTP:D-fructose-6-phosphate 1-phosphotransferase | CTP + D-fructose-6-phosphate => H+ + CDP + D-fructose-1,6-bisphosphate | cytosol | 2.7.1.11 | KDHFCO_05860 | -
UTP:D-fructose-6-phosphate 1-phosphotransferase | UTP + D-fructose-6-phosphate => H+ + UDP + D-fructose-1,6-bisphosphate | cytosol | 2.7.1.11 | KDHFCO_05860 | -
ITP:D-fructose-6-phosphate 1-phosphotransferase | ITP + D-fructose-6-phosphate => H+ + IDP + D-fructose-1,6-bisphosphate | cytosol | 2.7.1.11 | KDHFCO_05860 | -
ATP:D-tagatose-6-phosphate 1-phosphotransferase | ATP + D-Tagatose 6-phosphate => H+ + ADP + D-Tagatose 1,6-biphosphate | cytosol | 2.7.1.11 | KDHFCO_05860 or KDHFCO_08145 | -
CTP:D-Tagatose 6-phosphate 1-phosphotransferase | CTP + D-Tagatose 6-phosphate => H+ + CDP + D-Tagatose 1,6-biphosphate | cytosol | 2.7.1.11 | KDHFCO_05860 | -
UTP:D-Tagatose 6-phosphate 1-phosphotransferase | UTP + D-Tagatose 6-phosphate => H+ + UDP + D-Tagatose 1,6-biphosphate | cytosol | 2.7.1.11 | KDHFCO_05860 | -
ITP:D-Tagatose 6-phosphate 1-phosphotransferase | ITP + D-Tagatose 6-phosphate => H+ + IDP + D-Tagatose 1,6-biphosphate | cytosol | 2.7.1.11 | KDHFCO_05860 | -
CTP:D-fructose-6-phosphate 1-phosphotransferase | CTP + 6-O-phosphonato-beta-D-fructofuranose => H+ + CDP + 1,6-di-O-phosphonato-beta-D-fructofuranose | cytosol | 2.7.1.11 | KDHFCO_05860 | -
UTP:D-fructose-6-phosphate 1-phosphotransferase | UTP + 6-O-phosphonato-beta-D-fructofuranose => H+ + UDP + 1,6-di-O-phosphonato-beta-D-fructofuranose | cytosol | 2.7.1.11 | KDHFCO_05860 | -
ITP:D-fructose-6-phosphate 1-phosphotransferase | ITP + 6-O-phosphonato-beta-D-fructofuranose => H+ + IDP + 1,6-di-O-phosphonato-beta-D-fructofuranose | cytosol | 2.7.1.11 | KDHFCO_05860 | -
ATP:D-fructose-6-phosphate 1-phosphotransferase | ATP + 6-O-phosphonato-beta-D-fructofuranose => H+ + ADP + 1,6-di-O-phosphonato-beta-D-fructofuranose | cytosol | 2.7.1.11 | KDHFCO_05860 | -
Ribulose Phosphate 3 Epimerase | L-ribulose-5-phosphate <=> L-Xylulose 5-phosphate | cytosol | 5.1.3.1 | KDHFCO_05000 or KDHFCO_11400 | -

Subsystem: formaldehyde assimilation II (assimilatory RuMP Cycle)